# Lipopolysaccharide biosynthesis - Chlamydia trachomatis E/Bour
KEGG pathway ctrb00540
Organism: Chlamydia trachomatis E/Bour (Prokaryotes > Bacteria > Chlamydiota > Chlamydia)
Genes are placed on KEGG's reference pathway by orthology. The organism may not use every step.
Class: Metabolism > Glycan biosynthesis and metabolism

Lipopolysaccharide (LPS) is the major component of the outer membrane of Gram-negative bacteria consisting of three domains: a hydrophobic anchor called lipid A, a non-repeating core oligosaccharide (OS) and a repetitive glycan polymer called O-antigen or O-polysaccharide (O-PS). The enzymes for the biosynthesis of lipid A are well conserved among Gram-negative bacterial species. The core OS connecting lipid A with O-antigen is divided into inner and outer parts. Five core types, K-12 and R1-R4, are identified in Escherichia coli, with the common inner part composed of Kdo (ketodeoxyoctulosonic acid) and Hep (heptose) residues and the outer part made of various sugar residues. O-antigen is the most variable part used for serotyping of pathogenic Escherichia coli, where about 170 types are known. All three domains are involved in toxicity, pathogenicity, antimicrobial resistance and other activities.

KDO2-lipid A biosynthesis, Raetz pathway, LpxL-LpxM type (module M00060, partly present):
1. UDP-N-acetyl-alpha-D-glucosamine => UDP-3-O-(3-hydroxytetradecanoyl)-N-acetylglucosamine. (3R)-3-Hydroxytetradecanoyl-[acyl-carrier protein] + UDP-N-acetyl-alpha-D-glucosamine <=> Acyl-carrier protein + UDP-3-O-(3-hydroxytetradecanoyl)-N-acetylglucosamine (R04567, EC 2.3.1.129). Catalysed by UDP-N-acetylglucosamine acyltransferase: BOUR_00567.
2. UDP-3-O-(3-hydroxytetradecanoyl)-N-acetylglucosamine => UDP-3-O-(3-hydroxytetradecanoyl)-D-glucosamine. UDP-3-O-(3-hydroxytetradecanoyl)-N-acetylglucosamine + H2O <=> UDP-3-O-(3-hydroxytetradecanoyl)-D-glucosamine + Acetate (R04587, EC 3.5.1.108). Catalysed by UDP-3-O-[3-hydroxymyristoyl] N-acetylglucosamine deacetylase: BOUR_00569.
3. UDP-3-O-(3-hydroxytetradecanoyl)-D-glucosamine => UDP-2,3-bis(3-hydroxytetradecanoyl)glucosamine. UDP-3-O-(3-hydroxytetradecanoyl)-D-glucosamine + (3R)-3-Hydroxytetradecanoyl-[acyl-carrier protein] <=> UDP-2,3-bis(3-hydroxytetradecanoyl)glucosamine + Acyl-carrier protein (R04550, EC 2.3.1.191). Catalysed by UDP-3-O-[3-hydroxymyristoyl] glucosamine N-acyltransferase: BOUR_00255.
4. UDP-2,3-bis(3-hydroxytetradecanoyl)glucosamine => Lipid X. Reaction R04549. No gene is listed for this step.
5. UDP-2,3-bis(3-hydroxytetradecanoyl)glucosamine + Lipid X => Lipid A disaccharide. UDP-2,3-bis(3-hydroxytetradecanoyl)glucosamine + Lipid X <=> UDP + Lipid A disaccharide (R04606, EC 2.4.1.182). Catalysed by lipid-A-disaccharide synthase: BOUR_00436.
6. Lipid A disaccharide => 2,3,2'3'-Tetrakis(3-hydroxytetradecanoyl)-D-glucosaminyl-1,6-beta-D-glucosamine 1,4'-bisphosphate. ATP + Lipid A disaccharide <=> ADP + 2,3,2'3'-Tetrakis(3-hydroxytetradecanoyl)-D-glucosaminyl-1,6-beta-D-glucosamine 1,4'-bisphosphate (R04657, EC 2.7.1.130). Catalysed by tetraacyldisaccharide 4'-kinase: BOUR_00427.
7. 2,3,2'3'-Tetrakis(3-hydroxytetradecanoyl)-D-glucosaminyl-1,6-beta-D-glucosamine 1,4'-bisphosphate => 3-Deoxy-D-manno-octulosonyl-lipid IV(A). 2,3,2'3'-Tetrakis(3-hydroxytetradecanoyl)-D-glucosaminyl-1,6-beta-D-glucosamine 1,4'-bisphosphate + CMP-3-deoxy-D-manno-octulosonate <=> 3-Deoxy-D-manno-octulosonyl-lipid IV(A) + CMP (R04658, EC 2.4.99.12). Catalysed by 3-deoxy-D-manno-octulosonic-acid transferase: BOUR_00218.
8. 3-Deoxy-D-manno-octulosonyl-lipid IV(A) => KDO2-lipid IVA. 3-Deoxy-D-manno-octulosonyl-lipid IV(A) + CMP-3-deoxy-D-manno-octulosonate <=> KDO2-lipid IVA + CMP (R05074, EC 2.4.99.13). Catalysed by 3-deoxy-D-manno-octulosonic-acid transferase: BOUR_00218.
9. KDO2-lipid IVA => Lauroyl-KDO2-lipid IV(A). Dodecanoyl-[acyl-carrier protein] + KDO2-lipid IVA <=> Lauroyl-KDO2-lipid IV(A) + Acyl-carrier protein (R05146, EC 2.3.1.241). Catalysed by Kdo2-lipid IVA lauroyltransferase/acyltransferase: BOUR_00011.
10. Lauroyl-KDO2-lipid IV(A) => KDO2-lipid A. Reaction R05075. No gene is listed for this step.

Further reactions:
- D-Arabinose 5-phosphate => 3-Deoxy-D-manno-octulosonate 8-phosphate. 3-Deoxy-D-manno-octulosonate 8-phosphate + Orthophosphate <=> Phosphoenolpyruvate + D-Arabinose 5-phosphate + H2O (R03254, EC 2.5.1.55). Catalysed by 2-dehydro-3-deoxyphosphooctonate aldolase (KDO 8-P synthase): BOUR_00698.
- 3-Deoxy-D-manno-octulosonate => CMP-3-deoxy-D-manno-octulosonate. CTP + 3-Deoxy-D-manno-octulosonate <=> Diphosphate + CMP-3-deoxy-D-manno-octulosonate (R03351, EC 2.7.7.38). Catalysed by 3-deoxy-manno-octulosonate cytidylyltransferase (CMP-KDO synthetase): BOUR_00190.
- Octadecanoyl-[acyl-carrier protein] + H. pylori KDO2-lipid IVA <=> Stearoyl-KDO2-lipid IVA + Acyl-carrier protein (R12193, EC 2.3.1.-). Catalysed by Kdo2-lipid IVA lauroyltransferase/acyltransferase: BOUR_00011.
- D-Arabinose 5-phosphate <=> D-Ribulose 5-phosphate (R01530, EC 5.3.1.13). Catalysed by arabinose-5-phosphate isomerase: BOUR_00424.
- 3-Deoxy-D-manno-octulosonyl-lipid IV(A) + CMP-3-deoxy-D-manno-octulosonate <=> Di[3-deoxy-D-manno-octulosonyl]-lipid IV(A) + CMP (R06285, EC 2.4.99.13). Catalysed by 3-deoxy-D-manno-octulosonic-acid transferase: BOUR_00218.
